Metabolic pathways - Pseudomonas azotoformans (part 2 of 9)
KEGG pathway pazo01100
Organism: Pseudomonas azotoformans (Prokaryotes > Bacteria > other Gammaproteobacteria > Pseudomonas)
Projected from a reference pathway through KEGG orthologs, so not all of it need apply to this organism.

Citrate cycle (TCA cycle, Krebs cycle) (module M00009, complete in this genome)
(8) Succinate <=> Fumarate. Quinone + Succinate <=> Hydroquinone + Fumarate (R02164, EC 1.3.5.1). Catalysed by succinate dehydrogenase flavoprotein subunit: sdhA (AYR47_16245); succinate dehydrogenase iron-sulfur subunit: sdhB (AYR47_16250); succinate dehydrogenase cytochrome b subunit: AYR47_16235; succinate dehydrogenase membrane anchor subunit: AYR47_16240.
(9) Fumarate <=> (S)-Malate. (S)-Malate <=> Fumarate + H2O (R01082, EC 4.2.1.2). Catalysed by fumarate hydratase, class I: AYR47_00675; fumarate hydratase, class II: aspA (AYR47_11680), fumC (AYR47_19150), AYR47_28285.
(10) (S)-Malate <=> Oxaloacetate. (S)-Malate + Quinone <=> Oxaloacetate + Hydroquinone (R00361, EC 1.1.5.4). Catalysed by malate dehydrogenase (quinone): AYR47_11825, AYR47_15205.

Valine/isoleucine biosynthesis, pyruvate => valine / 2-oxobutanoate => isoleucine (module M00019, complete in this genome)
(1) Pyruvate <=> (S)-2-Acetolactate. (S)-2-Acetolactate + CO2 <=> 2 Pyruvate (R00226, EC 2.2.1.6). Catalysed by acetolactate synthase I/II/III large subunit: AYR47_02005, AYR47_14775; acetolactate synthase I/III small subunit: ilvH (AYR47_02000).
(2) (S)-2-Acetolactate <=> 3-Hydroxy-3-methyl-2-oxobutanoic acid (R05071, EC 1.1.1.86). Catalysed by ketol-acid reductoisomerase: AYR47_01995.
(3) 3-Hydroxy-3-methyl-2-oxobutanoic acid => (R)-2,3-Dihydroxy-3-methylbutanoate. (R)-2,3-Dihydroxy-3-methylbutanoate + NADP+ <=> 3-Hydroxy-3-methyl-2-oxobutanoic acid + NADPH + H+ (R04440, EC 1.1.1.86). Catalysed by ketol-acid reductoisomerase: AYR47_01995.
* Alternative to steps 2-3: (S)-2-Acetolactate => (R)-2,3-Dihydroxy-3-methylbutanoate. (R)-2,3-Dihydroxy-3-methylbutanoate + NADP+ <=> (S)-2-Acetolactate + NADPH + H+ (R04439, EC 1.1.1.86). Catalysed by ketol-acid reductoisomerase: AYR47_01995.
(4) (R)-2,3-Dihydroxy-3-methylbutanoate <=> 3-Methyl-2-oxobutanoic acid. (R)-2,3-Dihydroxy-3-methylbutanoate <=> 3-Methyl-2-oxobutanoic acid + H2O (R04441, EC 4.2.1.9). Catalysed by dihydroxy-acid dehydratase: AYR47_05150.
(5) 3-Methyl-2-oxobutanoic acid <=> L-Valine. L-Valine + 2-Oxoglutarate <=> 3-Methyl-2-oxobutanoic acid + L-Glutamate (R01214, EC 2.6.1.42). Catalysed by branched-chain amino acid aminotransferase: AYR47_17575.
(6) New starting compound: 2-Oxobutanoate <=> (S)-2-Aceto-2-hydroxybutanoate. Pyruvate + 2-Oxobutanoate <=> (S)-2-Aceto-2-hydroxybutanoate + CO2 (R08648, EC 2.2.1.6). Catalysed by acetolactate synthase I/II/III large subunit: AYR47_02005, AYR47_14775; acetolactate synthase I/III small subunit: ilvH.
(7) (S)-2-Aceto-2-hydroxybutanoate <=> (R)-3-Hydroxy-3-methyl-2-oxopentanoate (R05069, EC 1.1.1.86). Catalysed by ketol-acid reductoisomerase: AYR47_01995.
(8) (R)-3-Hydroxy-3-methyl-2-oxopentanoate => (R)-2,3-Dihydroxy-3-methylpentanoate. (R)-2,3-Dihydroxy-3-methylpentanoate + NADP+ <=> (R)-3-Hydroxy-3-methyl-2-oxopentanoate + NADPH + H+ (R05068, EC 1.1.1.86). Catalysed by ketol-acid reductoisomerase: AYR47_01995.
(9) (R)-2,3-Dihydroxy-3-methylpentanoate <=> (S)-3-Methyl-2-oxopentanoic acid. (R)-2,3-Dihydroxy-3-methylpentanoate <=> (S)-3-Methyl-2-oxopentanoic acid + H2O (R05070, EC 4.2.1.9). Catalysed by dihydroxy-acid dehydratase: AYR47_05150.
(10) (S)-3-Methyl-2-oxopentanoic acid <=> L-Isoleucine. L-Isoleucine + 2-Oxoglutarate <=> (S)-3-Methyl-2-oxopentanoic acid + L-Glutamate (R02199, EC 2.6.1.42). Catalysed by branched-chain amino acid aminotransferase: AYR47_17575.

Heme biosynthesis, plants and bacteria, glutamate => heme (module M00121, complete in this genome)
(1) L-Glutamate <=> L-Glutamyl-tRNA(Glu). tRNA(Glu) + L-Glutamate + ATP <=> L-Glutamyl-tRNA(Glu) + Diphosphate + AMP (R05578, EC 6.1.1.17). Catalysed by glutamyl-tRNA synthetase: AYR47_27605.
(2) L-Glutamyl-tRNA(Glu) <=> (S)-4-Amino-5-oxopentanoate. L-Glutamyl-tRNA(Glu) + NADPH + H+ <=> (S)-4-Amino-5-oxopentanoate + tRNA(Glu) + NADP+ (R04109, EC 1.2.1.70). Catalysed by glutamyl-tRNA reductase: AYR47_10965.
(3) (S)-4-Amino-5-oxopentanoate <=> 5-Aminolevulinate. 5-Aminolevulinate <=> (S)-4-Amino-5-oxopentanoate (R02272, EC 5.4.3.8). Catalysed by glutamate-1-semialdehyde 2,1-aminomutase: AYR47_03090, AYR47_03355.
(4) 5-Aminolevulinate <=> Porphobilinogen. 2 5-Aminolevulinate <=> Porphobilinogen + 2 H2O (R00036, EC 4.2.1.24). Catalysed by porphobilinogen synthase: AYR47_05735, AYR47_17690.
(5) Porphobilinogen <=> Hydroxymethylbilane. 4 Porphobilinogen + H2O <=> Hydroxymethylbilane + 4 Ammonia (R00084, EC 2.5.1.61). Catalysed by hydroxymethylbilane synthase: AYR47_05845.
(6) Hydroxymethylbilane <=> Uroporphyrinogen III. Hydroxymethylbilane <=> Uroporphyrinogen III + H2O (R03165, EC 4.2.1.75). Catalysed by uroporphyrinogen-III synthase: AYR47_05840.
(7) Uroporphyrinogen III <=> Coproporphyrinogen III. Uroporphyrinogen III <=> Coproporphyrinogen III + 4 CO2 (R03197, EC 4.1.1.37). Catalysed by uroporphyrinogen decarboxylase: hemE (AYR47_09265).
(8) Coproporphyrinogen III <=> Protoporphyrinogen IX. Coproporphyrinogen III + Oxygen <=> Protoporphyrinogen IX + 2 CO2 + 2 H2O (R03220, EC 1.3.3.3). Catalysed by coproporphyrinogen III oxidase: AYR47_07185. Alternatively: Coproporphyrinogen III + 2 S-Adenosyl-L-methionine <=> Protoporphyrinogen IX + 2 CO2 + 2 L-Methionine + 2 5'-Deoxyadenosine (R06895, EC 1.3.98.3). Catalysed by oxygen-independent coproporphyrinogen III oxidase: AYR47_29555.
(9) Protoporphyrinogen IX <=> Protoporphyrin. Protoporphyrinogen IX + 3 Acceptor <=> Protoporphyrin + 3 Reduced acceptor (R12605, EC 1.3.99.-). Catalysed by protoporphyrinogen IX oxidase: AYR47_03915.
(10) Protoporphyrin <=> Heme. Protoporphyrin + Fe2+ <=> Heme + 2 H+ (R00310, EC 4.98.1.1). Catalysed by protoporphyrin/coproporphyrin ferrochelatase: AYR47_11060.

Riboflavin biosynthesis, plants and bacteria, GTP => riboflavin/FMN/FAD (module M00125, complete in this genome)
(1) GTP <=> 2,5-Diamino-6-(5-phospho-D-ribosylamino)pyrimidin-4(3H)-one. GTP + 4 H2O <=> Formate + 2,5-Diamino-6-(5-phospho-D-ribosylamino)pyrimidin-4(3H)-one + 2 Orthophosphate (R00425, EC 3.5.4.25). Catalysed by GTP cyclohydrolase II: AYR47_03465; 3,4-dihydroxy 2-butanone 4-phosphate synthase / GTP cyclohydrolase II: AYR47_03490.
(2) 2,5-Diamino-6-(5-phospho-D-ribosylamino)pyrimidin-4(3H)-one <=> 5-Amino-6-(5'-phosphoribosylamino)uracil. 2,5-Diamino-6-(5-phospho-D-ribosylamino)pyrimidin-4(3H)-one + H2O <=> 5-Amino-6-(5'-phosphoribosylamino)uracil + Ammonia (R03459, EC 3.5.4.26). Catalysed by diaminohydroxyphosphoribosylaminopyrimidine deaminase / 5-amino-6-(5-phosphoribosylamino)uracil reductase: AYR47_03500.
(3) 5-Amino-6-(5'-phosphoribosylamino)uracil <=> 5-Amino-6-(5'-phospho-D-ribitylamino)uracil. 5-Amino-6-(5'-phospho-D-ribitylamino)uracil + NADP+ <=> 5-Amino-6-(5'-phosphoribosylamino)uracil + NADPH + H+ (R03458, EC 1.1.1.193). Catalysed by diaminohydroxyphosphoribosylaminopyrimidine deaminase / 5-amino-6-(5-phosphoribosylamino)uracil reductase: AYR47_03500.
(4) 5-Amino-6-(5'-phospho-D-ribitylamino)uracil <=> 5-Amino-6-(1-D-ribitylamino)uracil. 5-Amino-6-(5'-phospho-D-ribitylamino)uracil + H2O <=> 5-Amino-6-(1-D-ribitylamino)uracil + Orthophosphate (R07280, EC 3.1.3.104). Catalysed by FMN hydrolase / 5-amino-6-(5-phospho-D-ribitylamino)uracil phosphatase: AYR47_05915.
(5) New starting compound: D-Ribulose 5-phosphate <=> L-3,4-Dihydroxybutan-2-one 4-phosphate. D-Ribulose 5-phosphate <=> L-3,4-Dihydroxybutan-2-one 4-phosphate + Formate (R07281, EC 4.1.99.12). Catalysed by 3,4-dihydroxy 2-butanone 4-phosphate synthase / GTP cyclohydrolase II: AYR47_03490.
(6) 5-Amino-6-(1-D-ribitylamino)uracil + L-3,4-Dihydroxybutan-2-one 4-phosphate <=> 6,7-Dimethyl-8-(D-ribityl)lumazine. 5-Amino-6-(1-D-ribitylamino)uracil + L-3,4-Dihydroxybutan-2-one 4-phosphate <=> 6,7-Dimethyl-8-(D-ribityl)lumazine + 2 H2O + Orthophosphate (R04457, EC 2.5.1.78). Catalysed by 6,7-dimethyl-8-ribityllumazine synthase: ribH (AYR47_03485), AYR47_30550.
(7) 6,7-Dimethyl-8-(D-ribityl)lumazine <=> Riboflavin. 2 6,7-Dimethyl-8-(D-ribityl)lumazine <=> Riboflavin + 5-Amino-6-(1-D-ribitylamino)uracil (R00066, EC 2.5.1.9). Catalysed by riboflavin synthase: AYR47_03495.
(8) Riboflavin <=> FMN. ATP + Riboflavin <=> ADP + FMN (R00549, EC 2.7.1.26). Catalysed by riboflavin kinase / FMN adenylyltransferase: AYR47_11120.
(9) FMN <=> FAD. ATP + FMN <=> Diphosphate + FAD (R00161, EC 2.7.7.2). Catalysed by riboflavin kinase / FMN adenylyltransferase: AYR47_11120.

Histidine biosynthesis, PRPP => histidine (module M00026, complete in this genome)
(1) 5-Phospho-alpha-D-ribose 1-diphosphate <=> 1-(5-Phospho-D-ribosyl)-ATP. 1-(5-Phospho-D-ribosyl)-ATP + Diphosphate <=> ATP + 5-Phospho-alpha-D-ribose 1-diphosphate (R01071, EC 2.4.2.17). Catalysed by ATP phosphoribosyltransferase: hisG (AYR47_11785); ATP phosphoribosyltransferase regulatory subunit: hisZ (AYR47_09810).
(2) 1-(5-Phospho-D-ribosyl)-ATP <=> Phosphoribosyl-AMP. 1-(5-Phospho-D-ribosyl)-ATP + H2O <=> Phosphoribosyl-AMP + Diphosphate (R04035, EC 3.6.1.31). Catalysed by phosphoribosyl-ATP pyrophosphohydrolase: AYR47_09070.
(3) Phosphoribosyl-AMP <=> 5-(5-Phospho-D-ribosylaminoformimino)-1-(5-phosphoribosyl)-imidazole-4-carboxamide. Phosphoribosyl-AMP + H2O <=> 5-(5-Phospho-D-ribosylaminoformimino)-1-(5-phosphoribosyl)-imidazole-4-carboxamide (R04037, EC 3.5.4.19). Catalysed by phosphoribosyl-AMP cyclohydrolase: AYR47_06635, hisI (AYR47_09075).
(4) 5-(5-Phospho-D-ribosylaminoformimino)-1-(5-phosphoribosyl)-imidazole-4-carboxamide <=> N-(5'-Phospho-D-1'-ribulosylformimino)-5-amino-1-(5''-phospho-D-ribosyl)-4-imidazolecarboxamide (R04640, EC 5.3.1.16). Catalysed by phosphoribosylformimino-5-aminoimidazole carboxamide ribotide isomerase: AYR47_08785.
(5) N-(5'-Phospho-D-1'-ribulosylformimino)-5-amino-1-(5''-phospho-D-ribosyl)-4-imidazolecarboxamide <=> D-erythro-1-(Imidazol-4-yl)glycerol 3-phosphate. N-(5'-Phospho-D-1'-ribulosylformimino)-5-amino-1-(5''-phospho-D-ribosyl)-4-imidazolecarboxamide + L-Glutamine <=> D-erythro-1-(Imidazol-4-yl)glycerol 3-phosphate + 1-(5'-Phosphoribosyl)-5-amino-4-imidazolecarboxamide + L-Glutamate (R04558, EC 4.3.2.10). Catalysed by imidazole glycerol-phosphate synthase subunit HisF: AYR47_08790; imidazole glycerol-phosphate synthase subunit HisH: hisH (AYR47_08775).
(6) D-erythro-1-(Imidazol-4-yl)glycerol 3-phosphate <=> 3-(Imidazol-4-yl)-2-oxopropyl phosphate. D-erythro-1-(Imidazol-4-yl)glycerol 3-phosphate <=> 3-(Imidazol-4-yl)-2-oxopropyl phosphate + H2O (R03457, EC 4.2.1.19). Catalysed by imidazoleglycerol-phosphate dehydratase: AYR47_08770.
(7) 3-(Imidazol-4-yl)-2-oxopropyl phosphate <=> L-Histidinol phosphate. L-Histidinol phosphate + 2-Oxoglutarate <=> 3-(Imidazol-4-yl)-2-oxopropyl phosphate + L-Glutamate (R03243, EC 2.6.1.9). Catalysed by histidinol-phosphate aminotransferase: AYR47_01530, AYR47_11795, AYR47_15380.
(8) L-Histidinol phosphate <=> L-Histidinol. Reaction R03013. No gene is listed for this step.
(9) L-Histidinol <=> L-Histidinal. L-Histidinol + NAD+ <=> L-Histidinal + NADH + H+ (R03012, EC 1.1.1.23). Catalysed by histidinol dehydrogenase: AYR47_11790.
(10) L-Histidinal <=> L-Histidine. L-Histidinal + H2O + NAD+ <=> L-Histidine + NADH + H+ (R01163, EC 1.1.1.23). Catalysed by histidinol dehydrogenase: AYR47_11790.

Ubiquinone biosynthesis, prokaryotes, chorismate (+ polyprenyl-PP) => ubiquinol (module M00117, complete in this genome)
(1) Chorismate <=> 4-Hydroxybenzoate. 4-Hydroxybenzoate + Pyruvate <=> Chorismate (R01302, EC 4.1.3.40). Catalysed by chorismate lyase: AYR47_06335.
(2) 4-Hydroxybenzoate + all-trans-Polyprenyl diphosphate <=> 4-Hydroxy-3-polyprenylbenzoate. all-trans-Polyprenyl diphosphate + 4-Hydroxybenzoate <=> 4-Hydroxy-3-polyprenylbenzoate + Diphosphate (R05000, EC 2.5.1.39). Catalysed by 4-hydroxybenzoate polyprenyltransferase: ubiA (AYR47_06340).
(3) 4-Hydroxy-3-polyprenylbenzoate <=> 2-Polyprenylphenol. 2-Polyprenylphenol + CO2 <=> 4-Hydroxy-3-polyprenylbenzoate (R04985, EC 4.1.1.98). Catalysed by 4-hydroxy-3-polyprenylbenzoate decarboxylase: AYR47_05665; flavin prenyltransferase: AYR47_03275.
(4) 2-Polyprenylphenol <=> 2-Polyprenyl-6-hydroxyphenol. 2-Polyprenylphenol + NADPH + H+ + Oxygen <=> 2-Polyprenyl-6-hydroxyphenol + NADP+ + H2O (R08768, EC 1.14.13.240). Catalysed by 2-polyprenylphenol 6-hydroxylase: AYR47_05560.
(5) 2-Polyprenyl-6-hydroxyphenol <=> 2-Polyprenyl-6-methoxyphenol. 2-Polyprenyl-6-hydroxyphenol + S-Adenosyl-L-methionine <=> 2-Polyprenyl-6-methoxyphenol + S-Adenosyl-L-homocysteine (R08769, EC 2.1.1.222). Catalysed by 2-polyprenyl-6-hydroxyphenyl methylase / 3-demethylubiquinone-9 3-methyltransferase: AYR47_15350.
(6) 2-Polyprenyl-6-methoxyphenol <=> 2-Methoxy-6-all-trans-polyprenyl-1,4-benzoquinol. 2-Polyprenyl-6-methoxyphenol + Oxygen <=> 2-Methoxy-6-all-trans-polyprenyl-1,4-benzoquinol + H2O (R12658, EC 1.14.13.-). Catalysed by 2-octaprenyl-6-methoxyphenol hydroxylase: AYR47_05570.
(7) 2-Methoxy-6-all-trans-polyprenyl-1,4-benzoquinol <=> 5-Methoxy-2-methyl-3-(all-trans-polyprenyl)benzene-1,4-diol. S-Adenosyl-L-methionine + 2-Methoxy-6-all-trans-polyprenyl-1,4-benzoquinol <=> S-Adenosyl-L-homocysteine + 5-Methoxy-2-methyl-3-(all-trans-polyprenyl)benzene-1,4-diol (R09737, EC 2.1.1.201). Catalysed by demethylmenaquinone methyltransferase / 2-methoxy-6-polyprenyl-1,4-benzoquinol methylase: ubiE (AYR47_09090).
(8) 5-Methoxy-2-methyl-3-(all-trans-polyprenyl)benzene-1,4-diol <=> 3-Demethylubiquinol. 5-Methoxy-2-methyl-3-(all-trans-polyprenyl)benzene-1,4-diol + Reduced acceptor + Oxygen <=> 3-Demethylubiquinol + Acceptor + H2O (R12067, EC 1.14.99.60). Catalysed by 3-demethoxyubiquinol 3-hydroxylase: AYR47_03940.
(9) 3-Demethylubiquinol <=> Ubiquinol. S-Adenosyl-L-methionine + 3-Demethylubiquinol <=> S-Adenosyl-L-homocysteine + Ubiquinol (R12657, EC 2.1.1.64). Catalysed by 2-polyprenyl-6-hydroxyphenyl methylase / 3-demethylubiquinone-9 3-methyltransferase: AYR47_15350.

C5 isoprenoid biosynthesis, non-mevalonate pathway (module M00096, complete in this genome)
(1) D-Glyceraldehyde 3-phosphate + Pyruvate <=> 1-Deoxy-D-xylulose 5-phosphate. Pyruvate + D-Glyceraldehyde 3-phosphate <=> 1-Deoxy-D-xylulose 5-phosphate + CO2 (R05636, EC 2.2.1.7). Catalysed by 1-deoxy-D-xylulose-5-phosphate synthase: AYR47_03445.
(2) 1-Deoxy-D-xylulose 5-phosphate <=> 2-C-Methyl-D-erythritol 4-phosphate. 2-C-Methyl-D-erythritol 4-phosphate + NADP+ <=> 1-Deoxy-D-xylulose 5-phosphate + NADPH + H+ (R05688, EC 1.1.1.267). Catalysed by 1-deoxy-D-xylulose-5-phosphate reductoisomerase: AYR47_13585.
(3) 2-C-Methyl-D-erythritol 4-phosphate <=> 4-(Cytidine 5'-diphospho)-2-C-methyl-D-erythritol. 2-C-Methyl-D-erythritol 4-phosphate + CTP <=> 4-(Cytidine 5'-diphospho)-2-C-methyl-D-erythritol + Diphosphate (R05633, EC 2.7.7.60). Catalysed by 2-C-methyl-D-erythritol 4-phosphate cytidylyltransferase: ispD (AYR47_13665).
(4) 4-(Cytidine 5'-diphospho)-2-C-methyl-D-erythritol <=> 2-Phospho-4-(cytidine 5'-diphospho)-2-C-methyl-D-erythritol. 4-(Cytidine 5'-diphospho)-2-C-methyl-D-erythritol + ATP <=> 2-Phospho-4-(cytidine 5'-diphospho)-2-C-methyl-D-erythritol + ADP (R05634, EC 2.7.1.148). Catalysed by 4-diphosphocytidyl-2-C-methyl-D-erythritol kinase: AYR47_10950.
(5) 2-Phospho-4-(cytidine 5'-diphospho)-2-C-methyl-D-erythritol <=> 2-C-Methyl-D-erythritol 2,4-cyclodiphosphate. 2-Phospho-4-(cytidine 5'-diphospho)-2-C-methyl-D-erythritol <=> 2-C-Methyl-D-erythritol 2,4-cyclodiphosphate + CMP (R05637, EC 4.6.1.12). Catalysed by 2-C-methyl-D-erythritol 2,4-cyclodiphosphate synthase: ispF (AYR47_13685).
(6) 2-C-Methyl-D-erythritol 2,4-cyclodiphosphate <=> 1-Hydroxy-2-methyl-2-butenyl 4-diphosphate. 2-C-Methyl-D-erythritol 2,4-cyclodiphosphate + 2 Reduced ferredoxin <=> 1-Hydroxy-2-methyl-2-butenyl 4-diphosphate + H2O + 2 Oxidized ferredoxin (R08689, EC 1.17.7.1). Catalysed by (E)-4-hydroxy-3-methylbut-2-enyl-diphosphate synthase: AYR47_01200. Alternatively: 1-Hydroxy-2-methyl-2-butenyl 4-diphosphate + H2O + Oxidized flavodoxin <=> 2-C-Methyl-D-erythritol 2,4-cyclodiphosphate + Reduced flavodoxin (R10859, EC 1.17.7.3). Catalysed by (E)-4-hydroxy-3-methylbut-2-enyl-diphosphate synthase: AYR47_01200.
(7) 1-Hydroxy-2-methyl-2-butenyl 4-diphosphate <=> Isopentenyl diphosphate. 1-Hydroxy-2-methyl-2-butenyl 4-diphosphate + 2 Reduced ferredoxin + 2 H+ <=> Isopentenyl diphosphate + 2 Oxidized ferredoxin + H2O (R05884, EC 1.17.7.4). Catalysed by 4-hydroxy-3-methylbut-2-en-1-yl diphosphate reductase: ispH (AYR47_11140).
(8) Isopentenyl diphosphate <=> Dimethylallyl diphosphate (R01123, EC 5.3.3.2). Catalysed by isopentenyl-diphosphate Delta-isomerase: AYR47_10800.

Lysine degradation, bacteria, L-lysine => glutarate => succinate/acetyl-CoA (module M00957, complete in this genome)
(1) L-Lysine <=> 5-Aminopentanamide. L-Lysine + Oxygen <=> 5-Aminopentanamide + CO2 + H2O (R00449, EC 1.13.12.2). Catalysed by lysine 2-monooxygenase: AYR47_04170.
(2) 5-Aminopentanamide <=> 5-Aminopentanoate. 5-Aminopentanamide + H2O <=> 5-Aminopentanoate + Ammonia (R02273, EC 3.5.1.30). Catalysed by 5-aminopentanamidase: AYR47_04175.
(3) 5-Aminopentanoate <=> 5-Oxopentanoate. 5-Aminopentanoate + 2-Oxoglutarate <=> 5-Oxopentanoate + L-Glutamate (R02274, EC 2.6.1.48). Catalysed by 4-aminobutyrate aminotransferase / (S)-3-amino-2-methylpropionate transaminase / 5-aminovalerate transaminase: AYR47_12930; 5-aminovalerate/4-aminobutyrate aminotransferase: AYR47_08055.
(4) 5-Oxopentanoate <=> Glutarate. 5-Oxopentanoate + NAD+ + H2O <=> Glutarate + NADH + H+ (R02401, EC 1.2.1.20). Catalysed by succinate-semialdehyde dehydrogenase / glutarate-semialdehyde dehydrogenase: gabD (AYR47_08050), gabD (AYR47_21275), gabD (AYR47_21695).
(5) Glutarate + 2-Oxoglutarate <=> (S)-2-Hydroxyglutarate + Succinate. Reaction R12216. No gene is listed for this step.
(6) (S)-2-Hydroxyglutarate <=> 2-Oxoglutarate. Reaction R12217. No gene is listed for this step.
(7) From the product of step 4: Glutarate <=> Glutaryl-CoA. Glutarate + Succinyl-CoA <=> Glutaryl-CoA + Succinate (R13035, EC 2.8.3.-). Catalysed by glutaryl-CoA transferase: AYR47_07645, AYR47_28215.
(8) Glutaryl-CoA <=> Crotonoyl-CoA. Glutaryl-CoA + Electron-transferring flavoprotein <=> Crotonoyl-CoA + Reduced electron-transferring flavoprotein + CO2 (R02488, EC 1.3.8.6). Catalysed by glutaryl-CoA dehydrogenase: AYR47_07640.
(9) Crotonoyl-CoA <=> (S)-3-Hydroxybutanoyl-CoA. Reaction R03026 (AYR47_22505, AYR47_28225, AYR47_30105, fadB), as in step 26 of module M00087.
(10) (S)-3-Hydroxybutanoyl-CoA <=> Acetoacetyl-CoA. Reaction R01975 (AYR47_30105, fadB), as in step 27 of module M00087.
(11) Acetoacetyl-CoA <=> Acetyl-CoA. Reaction R00238 (AYR47_03370, AYR47_10455, AYR47_17715, AYR47_22515, AYR47_24085, AYR47_30110, fadA, AYR47_28295), as in step 28 of module M00087.

Methylcitrate cycle (module M00982, complete in this genome)
(1) Oxaloacetate + Propanoyl-CoA <=> 2-Methylcitrate. 2-Methylcitrate + CoA <=> Propanoyl-CoA + Oxaloacetate + H2O (R00931, EC 2.3.3.5). Catalysed by 2-methylcitrate synthase: AYR47_29940.
(2) 2-Methylcitrate <=> 2-Methyl-trans-aconitate. 2-Methylcitrate <=> 2-Methyl-trans-aconitate + H2O (R11263, EC 4.2.1.117). Catalysed by 2-methylcitrate dehydratase (2-methyl-trans-aconitate forming): AYR47_29935.
(3) 2-Methyl-trans-aconitate <=> (Z)-But-2-ene-1,2,3-tricarboxylate (R11264, EC 5.3.3.-). Catalysed by 2-methylaconitate isomerase: AYR47_29930.
* Alternative to steps 2-3: 2-Methylcitrate <=> (Z)-But-2-ene-1,2,3-tricarboxylate. 2-Methylcitrate <=> (Z)-But-2-ene-1,2,3-tricarboxylate + H2O (R04424, EC 4.2.1.79). Catalysed by 2-methylcitrate dehydratase: prpD (AYR47_29925).
(4) (Z)-But-2-ene-1,2,3-tricarboxylate <=> (2S,3R)-3-Hydroxybutane-1,2,3-tricarboxylate. (2S,3R)-3-Hydroxybutane-1,2,3-tricarboxylate <=> (Z)-But-2-ene-1,2,3-tricarboxylate + H2O (R04425, EC 4.2.1.99). Catalysed by aconitate hydratase A / 2-methylisocitrate dehydratase: AYR47_14975, AYR47_19940.
(5) (2S,3R)-3-Hydroxybutane-1,2,3-tricarboxylate <=> Succinate. (2S,3R)-3-Hydroxybutane-1,2,3-tricarboxylate <=> Pyruvate + Succinate (R00409, EC 4.1.3.30). Catalysed by isocitrate/methylisocitrate lyase: AYR47_25615; methylisocitrate lyase: prpB (AYR47_29945).
(6) Succinate <=> Fumarate. Reaction R02164 (sdhA, sdhB, AYR47_16235, AYR47_16240), as in step 8 of module M00009.
(7) Fumarate <=> (S)-Malate. Reaction R01082 (AYR47_00675, aspA, fumC, AYR47_28285), as in step 9 of module M00009.
(8) (S)-Malate <=> Oxaloacetate. Reaction R00361 (AYR47_11825, AYR47_15205), as in step 10 of module M00009.

Gluconeogenesis, oxaloacetate => fructose-6P (module M00003, complete in this genome)
(1) Oxaloacetate <=> Phosphoenolpyruvate. ATP + Oxaloacetate <=> ADP + Phosphoenolpyruvate + CO2 (R00341, EC 4.1.1.49). Catalysed by phosphoenolpyruvate carboxykinase (ATP): AYR47_08400.
(2) Phosphoenolpyruvate <=> 2-Phospho-D-glycerate. 2-Phospho-D-glycerate <=> Phosphoenolpyruvate + H2O (R00658, EC 4.2.1.11). Catalysed by enolase 1/2/3: eno (AYR47_13655).
(3) 2-Phospho-D-glycerate <=> 3-Phospho-D-glycerate (R01518, EC 5.4.2.12). Catalysed by 2,3-bisphosphoglycerate-independent phosphoglycerate mutase: AYR47_08820.
(4) 3-Phospho-D-glycerate <=> 3-Phospho-D-glyceroyl phosphate. ATP + 3-Phospho-D-glycerate <=> ADP + 3-Phospho-D-glyceroyl phosphate (R01512, EC 2.7.2.3). Catalysed by phosphoglycerate kinase: AYR47_04695.
(5) 3-Phospho-D-glyceroyl phosphate <=> D-Glyceraldehyde 3-phosphate. D-Glyceraldehyde 3-phosphate + Orthophosphate + NAD+ <=> 3-Phospho-D-glyceroyl phosphate + NADH + H+ (R01061, EC 1.2.1.12). Catalysed by glyceraldehyde 3-phosphate dehydrogenase (phosphorylating): gapA (AYR47_00735), AYR47_15090.
(6) D-Glyceraldehyde 3-phosphate <=> Glycerone phosphate (R01015, EC 5.3.1.1). Catalysed by triosephosphate isomerase (TIM): AYR47_02190.
(7) Glycerone phosphate + D-Glyceraldehyde 3-phosphate <=> D-Fructose 1,6-bisphosphate. D-Fructose 1,6-bisphosphate <=> Glycerone phosphate + D-Glyceraldehyde 3-phosphate (R01068, EC 4.1.2.13). Catalysed by fructose-bisphosphate aldolase, class II: AYR47_04680.
(8) D-Fructose 1,6-bisphosphate <=> D-Fructose 6-phosphate. D-Fructose 1,6-bisphosphate + H2O <=> D-Fructose 6-phosphate + Orthophosphate (R00762, EC 3.1.3.11). Catalysed by fructose-1,6-bisphosphatase I: AYR47_08905.

Benzoate degradation, benzoate => catechol / methylbenzoate => methylcatechol (module M00551, complete in this genome)
(1) Benzoate <=> (1R,6S)-1,6-Dihydroxycyclohexa-2,4-diene-1-carboxylate. Benzoate + NADH + H+ + Oxygen <=> (1R,6S)-1,6-Dihydroxycyclohexa-2,4-diene-1-carboxylate + NAD+ (R05621, EC 1.14.12.10). Catalysed by benzoate/toluate 1,2-dioxygenase subunit alpha: AYR47_21830; benzoate/toluate 1,2-dioxygenase subunit beta: AYR47_21835; benzoate/toluate 1,2-dioxygenase reductase component: AYR47_21840.
(2) (1R,6S)-1,6-Dihydroxycyclohexa-2,4-diene-1-carboxylate <=> Catechol. (1R,6S)-1,6-Dihydroxycyclohexa-2,4-diene-1-carboxylate + NAD+ <=> Catechol + NADH + CO2 + H+ (R00813, EC 1.3.1.25). Catalysed by dihydroxycyclohexadiene carboxylate dehydrogenase: benD (AYR47_21845).
(3) New starting compound: Toluate <=> cis-1,2-Dihydroxy-4-methylcyclohexa-3,5-diene-1-carboxylate. Toluate + Oxygen + NADH + H+ <=> cis-1,2-Dihydroxy-4-methylcyclohexa-3,5-diene-1-carboxylate + NAD+ (R05290, EC 1.14.12.-). Catalysed by benzoate/toluate 1,2-dioxygenase subunit alpha: AYR47_21830; benzoate/toluate 1,2-dioxygenase subunit beta: AYR47_21835; benzoate/toluate 1,2-dioxygenase reductase component: AYR47_21840.
(4) cis-1,2-Dihydroxy-4-methylcyclohexa-3,5-diene-1-carboxylate <=> 4-Methylcatechol. cis-1,2-Dihydroxy-4-methylcyclohexa-3,5-diene-1-carboxylate + NAD+ <=> 4-Methylcatechol + CO2 + NADH + H+ (R05292, EC 1.3.1.67). Catalysed by dihydroxycyclohexadiene carboxylate dehydrogenase: benD.
(5) New starting compound: o-Toluate <=> 1,2-Dihydroxy-6-methylcyclohexa-3,5-dienecarboxylate. o-Toluate + Oxygen + NADH + H+ <=> 1,2-Dihydroxy-6-methylcyclohexa-3,5-dienecarboxylate + NAD+ (R05428, EC 1.14.12.-). Catalysed by benzoate/toluate 1,2-dioxygenase subunit alpha: AYR47_21830; benzoate/toluate 1,2-dioxygenase subunit beta: AYR47_21835; benzoate/toluate 1,2-dioxygenase reductase component: AYR47_21840.
(6) 1,2-Dihydroxy-6-methylcyclohexa-3,5-dienecarboxylate <=> 2,3-Dihydroxytoluene. 1,2-Dihydroxy-6-methylcyclohexa-3,5-dienecarboxylate + NAD+ <=> 2,3-Dihydroxytoluene + NADH + CO2 + H+ (R05314, EC 1.3.1.68). Catalysed by dihydroxycyclohexadiene carboxylate dehydrogenase: benD.
(7) New starting compound: m-Methylbenzoate <=> 1,6-Dihydroxy-5-methylcyclohexa-2,4-dienecarboxylate. m-Methylbenzoate + NADH + Oxygen + H+ <=> 1,6-Dihydroxy-5-methylcyclohexa-2,4-dienecarboxylate + NAD+ (R05665, EC 1.14.12.-). Catalysed by benzoate/toluate 1,2-dioxygenase subunit alpha: AYR47_21830; benzoate/toluate 1,2-dioxygenase subunit beta: AYR47_21835; benzoate/toluate 1,2-dioxygenase reductase component: AYR47_21840.
(8) 1,6-Dihydroxy-5-methylcyclohexa-2,4-dienecarboxylate <=> 2,3-Dihydroxytoluene. 1,6-Dihydroxy-5-methylcyclohexa-2,4-dienecarboxylate + NAD+ <=> 2,3-Dihydroxytoluene + CO2 + NADH + H+ (R05309, EC 1.3.1.-). Catalysed by dihydroxycyclohexadiene carboxylate dehydrogenase: benD.

Siroheme biosynthesis, glutamyl-tRNA => siroheme (module M00846, complete in this genome)
(1) L-Glutamyl-tRNA(Glu) <=> (S)-4-Amino-5-oxopentanoate. Reaction R04109 (AYR47_10965), as in step 2 of module M00121.
(2) (S)-4-Amino-5-oxopentanoate <=> 5-Aminolevulinate. Reaction R02272 (AYR47_03090, AYR47_03355), as in step 3 of module M00121.
(3) 5-Aminolevulinate <=> Porphobilinogen. Reaction R00036 (AYR47_05735, AYR47_17690), as in step 4 of module M00121.
(4) Porphobilinogen <=> Hydroxymethylbilane. Reaction R00084 (AYR47_05845), as in step 5 of module M00121.
(5) Hydroxymethylbilane <=> Uroporphyrinogen III. Reaction R03165 (AYR47_05840), as in step 6 of module M00121.
(6) Uroporphyrinogen III <=> Precorrin 2. 2 S-Adenosyl-L-methionine + Uroporphyrinogen III <=> 2 S-Adenosyl-L-homocysteine + Precorrin 2 (R03194, EC 2.1.1.107). Catalysed by uroporphyrin-III C-methyltransferase / precorrin-2 dehydrogenase / sirohydrochlorin ferrochelatase: AYR47_25505; uroporphyrin-III C-methyltransferase: AYR47_29845; uroporphyrin-III C-methyltransferase: AYR47_05835.
(7) Precorrin 2 <=> Sirohydrochlorin. Precorrin 2 + NAD+ <=> Sirohydrochlorin + NADH + H+ (R03947, EC 1.3.1.76). Catalysed by uroporphyrin-III C-methyltransferase / precorrin-2 dehydrogenase / sirohydrochlorin ferrochelatase: AYR47_25505.
(8) Sirohydrochlorin <=> Siroheme. Siroheme + 2 H+ <=> Fe2+ + Sirohydrochlorin (R02864, EC 4.99.1.4). Catalysed by uroporphyrin-III C-methyltransferase / precorrin-2 dehydrogenase / sirohydrochlorin ferrochelatase: AYR47_25505.

PreQ1 biosynthesis, GTP => 7-Aminomethyl-7-deazaguanine (module M00988, complete in this genome)
(1) GTP <=> Formamidopyrimidine nucleoside triphosphate. Reaction R00428 (AYR47_01660, AYR47_28430, AYR47_06615), as in step 1 of module M00126.
(2) Formamidopyrimidine nucleoside triphosphate <=> 2,5-Diaminopyrimidine nucleoside triphosphate. Reaction R05046 (AYR47_01660, AYR47_28430, AYR47_06615), as in step 2 of module M00126.
(3) 2,5-Diaminopyrimidine nucleoside triphosphate <=> 2,5-Diamino-6-(5'-triphosphoryl-3',4'-trihydroxy-2'-oxopentyl)-amino-4-oxopyrimidine. Reaction R05048 (AYR47_01660, AYR47_28430, AYR47_06615), as in step 3 of module M00126.
(4) 2,5-Diamino-6-(5'-triphosphoryl-3',4'-trihydroxy-2'-oxopentyl)-amino-4-oxopyrimidine <=> 7,8-Dihydroneopterin 3'-triphosphate. Reaction R04639 (AYR47_01660, AYR47_28430, AYR47_06615), as in step 4 of module M00126.
(5) 7,8-Dihydroneopterin 3'-triphosphate <=> 6-Carboxy-5,6,7,8-tetrahydropterin. 7,8-Dihydroneopterin 3'-triphosphate + H2O <=> 6-Carboxy-5,6,7,8-tetrahydropterin + Acetaldehyde + Triphosphate (R09959, EC 4.1.2.50). Catalysed by 6-pyruvoyltetrahydropterin/6-carboxytetrahydropterin synthase: AYR47_17270.
(6) 6-Carboxy-5,6,7,8-tetrahydropterin <=> 7-Carboxy-7-carbaguanine. 6-Carboxy-5,6,7,8-tetrahydropterin <=> 7-Carboxy-7-carbaguanine + Ammonia (R10002, EC 4.3.99.3). Catalysed by 7-carboxy-7-deazaguanine synthase: AYR47_00450.
(7) 7-Carboxy-7-carbaguanine <=> 7-Cyano-7-carbaguanine. 2 ATP + Ammonia + 7-Carboxy-7-carbaguanine <=> 2 AMP + 2 Diphosphate + 7-Cyano-7-carbaguanine (R09978, EC 6.3.4.20). Catalysed by 7-cyano-7-deazaguanine synthase: AYR47_00445.
(8) 7-Cyano-7-carbaguanine <=> 7-Aminomethyl-7-carbaguanine. 7-Aminomethyl-7-carbaguanine + 2 NADP+ <=> 7-Cyano-7-carbaguanine + 2 NADPH + 2 H+ (R07605, EC 1.7.1.13). Catalysed by 7-cyano-7-deazaguanine reductase: AYR47_15145.

Shikimate pathway, phosphoenolpyruvate + erythrose-4P => chorismate (module M00022, complete in this genome)
(1) Phosphoenolpyruvate + D-Erythrose 4-phosphate <=> 2-Dehydro-3-deoxy-D-arabino-heptonate 7-phosphate. Phosphoenolpyruvate + D-Erythrose 4-phosphate + H2O <=> 2-Dehydro-3-deoxy-D-arabino-heptonate 7-phosphate + Orthophosphate (R01826, EC 2.5.1.54). Catalysed by 3-deoxy-7-phosphoheptulonate synthase: AYR47_15700, AYR47_15795, AYR47_18045.
(2) 2-Dehydro-3-deoxy-D-arabino-heptonate 7-phosphate <=> 3-Dehydroquinate. 2-Dehydro-3-deoxy-D-arabino-heptonate 7-phosphate <=> 3-Dehydroquinate + Orthophosphate (R03083, EC 4.2.3.4). Catalysed by 3-dehydroquinate synthase: AYR47_09240.
(3) 3-Dehydroquinate <=> 3-Dehydroshikimate. 3-Dehydroquinate <=> 3-Dehydroshikimate + H2O (R03084, EC 4.2.1.10). Catalysed by 3-dehydroquinate dehydratase II: AYR47_02885, AYR47_10280, AYR47_28030.
(4) 3-Dehydroshikimate <=> Shikimate. Shikimate + NADP+ <=> 3-Dehydroshikimate + NADPH + H+ (R02413, EC 1.1.1.25). Catalysed by shikimate dehydrogenase: aroE (AYR47_07190), AYR47_17365.
(5) Shikimate <=> Shikimate 3-phosphate. ATP + Shikimate <=> ADP + Shikimate 3-phosphate (R02412, EC 2.7.1.71). Catalysed by shikimate kinase: AYR47_09235.
(6) Shikimate 3-phosphate <=> 5-O-(1-Carboxyvinyl)-3-phosphoshikimate. Phosphoenolpyruvate + Shikimate 3-phosphate <=> Orthophosphate + 5-O-(1-Carboxyvinyl)-3-phosphoshikimate (R03460, EC 2.5.1.19). Catalysed by 3-phosphoshikimate 1-carboxyvinyltransferase: AYR47_21210; cyclohexadieny/prephenate dehydrogenase / 3-phosphoshikimate 1-carboxyvinyltransferase: AYR47_15385.
(7) 5-O-(1-Carboxyvinyl)-3-phosphoshikimate <=> Chorismate. 5-O-(1-Carboxyvinyl)-3-phosphoshikimate <=> Chorismate + Orthophosphate (R01714, EC 4.2.3.5). Catalysed by chorismate synthase: AYR47_28395.

Pyridoxal phosphate biosynthesis, erythrose-4P => pyridoxal-P (module M00124, complete in this genome)
(1) D-Erythrose 4-phosphate <=> 4-Phospho-D-erythronate. D-Erythrose 4-phosphate + NAD+ + H2O <=> 4-Phospho-D-erythronate + NADH + H+ (R01825, EC 1.2.1.72). Catalysed by D-erythrose 4-phosphate dehydrogenase: gapA (AYR47_04700).
(2) 4-Phospho-D-erythronate <=> 2-Oxo-3-hydroxy-4-phosphobutanoate. 4-Phospho-D-erythronate + NAD+ <=> 2-Oxo-3-hydroxy-4-phosphobutanoate + NADH + H+ (R04210, EC 1.1.1.290). Catalysed by erythronate-4-phosphate dehydrogenase: AYR47_14995.
(3) 2-Oxo-3-hydroxy-4-phosphobutanoate <=> O-Phospho-4-hydroxy-L-threonine. O-Phospho-4-hydroxy-L-threonine + 2-Oxoglutarate <=> 2-Oxo-3-hydroxy-4-phosphobutanoate + L-Glutamate (R05085, EC 2.6.1.52). Catalysed by phosphoserine aminotransferase: AYR47_15370.
(4) O-Phospho-4-hydroxy-L-threonine <=> 2-Amino-3-oxo-4-phosphonooxybutyrate. O-Phospho-4-hydroxy-L-threonine + NAD+ <=> 2-Amino-3-oxo-4-phosphonooxybutyrate + NADH + H+ (R05681, EC 1.1.1.262). Catalysed by 4-hydroxythreonine-4-phosphate dehydrogenase: AYR47_04065.
(5) 2-Amino-3-oxo-4-phosphonooxybutyrate <=> 3-Amino-2-oxopropyl phosphate. 2-Amino-3-oxo-4-phosphonooxybutyrate <=> 3-Amino-2-oxopropyl phosphate + CO2 (R07406, EC 1.1.1.262). Catalysed by 4-hydroxythreonine-4-phosphate dehydrogenase: AYR47_04065.
(6) 3-Amino-2-oxopropyl phosphate <=> Pyridoxine phosphate. 3-Amino-2-oxopropyl phosphate + 1-Deoxy-D-xylulose 5-phosphate <=> Pyridoxine phosphate + Orthophosphate + 2 H2O (R05838, EC 2.6.99.2). Catalysed by pyridoxine 5-phosphate synthase: AYR47_12610.
(7) Pyridoxine phosphate <=> Pyridoxal phosphate. Pyridoxine phosphate + Oxygen <=> Hydrogen peroxide + Pyridoxal phosphate (R00278, EC 1.4.3.5). Catalysed by pyridoxamine 5'-phosphate oxidase: AYR47_13895.

Betaine degradation, bacteria, betaine => pyruvate (module M00975, complete in this genome)
(1) Betaine <=> N,N-Dimethylglycine. Betaine + NADH + H+ + Oxygen <=> N,N-Dimethylglycine + NAD+ + Formaldehyde + H2O (R13016, EC 1.14.13.251). Catalysed by glycine betaine monooxygenase A: AYR47_04455; glycine betaine monooxygenase B: AYR47_04450.
